Path2Models BMID000000142344: Peptidoglycan biosynthesis
Organism: Solibacillus silvestris (strain StLB046)
15 reactions and 13 genes.
The model assigns no subsystems; reactions are grouped by the KEGG pathway of their KEGG reaction, so a group may be only a fragment of its pathway. Arrows are two-way because the pipeline did not curate directions.

- H(+) + UDP-N-acetylmuramoyl-L-alanyl-D-glutamyl-6-carboxy-L-lysyl-D-alanyl-D-alanine + ADP + phosphate <=> UDP-N-acetylmuramoyl-L-alanyl-D-gamma-glutamyl-meso-2,6-diaminoheptanedioate(4-) + ATP + D-alanyl-D-alanine in the intracellular. UDP-N-acetylmuramoyl-L-alanyl-D-glutamyl-meso-2,6-diaminoheptanedioate:D-alanyl-D-alanine ligase(ADP-forming) (EC 6.3.2.10, 6.3.2.15), encoded by SSIL_0409.
- H(+) + D-alanyl-D-alanine + ADP + phosphate <=> 2 D-alanine zwitterion + ATP in the intracellular. D-alanine:D-alanine ligase (ADP-forming) (EC 6.3.2.4), encoded by SSIL_0408.
- H(+) + ADP + UDP-N-acetyl-alpha-D-muramoyl-L-alanyl-gamma-D-glutamyl-L-lysyl-D-alanyl-D-alanine + phosphate <=> ATP + D-alanyl-D-alanine + UDP-N-acetylmuramoyl-L-alanyl-D-gamma-glutamyl-L-lysine(3-) in the intracellular. UDP-N-acetylmuramoyl-L-alanyl-D-glutamyl-L-lysine:alanyl-D-alanine ligase (ADP-forming) (EC 6.3.2.10), encoded by SSIL_0409.
- H(+) + ADP + UDP-N-acetylmuramoyl-L-alanyl-D-gamma-glutamyl-L-lysine(3-) + phosphate <=> ATP + L-lysinium(1+) + UDP-N-acetylmuramoyl-L-alanyl-D-glutamate(4-) in the intracellular. UDP-N-acetylmuramoyl-L-alanyl-D-glutamate:L-lysine gamma-ligase (ADP-forming) (EC 6.3.2.7), encoded by SSIL_3199.
- H(+) + UDP-N-acetylmuramoyl-L-alanyl-D-gamma-glutamyl-meso-2,6-diaminoheptanedioate(4-) + ADP + phosphate <=> ATP + meso-2,6-diaminopimelic acid dizwitterion + UDP-N-acetylmuramoyl-L-alanyl-D-glutamate(4-) in the intracellular. UDP-N-acetylmuramoyl-L-alanyl-D-glutamate:(L)-meso-2,6-diaminoheptanedioate gamma-ligase (ADP-forming) (EC 6.3.2.13), encoded by SSIL_3124.
- H(+) + ADP + phosphate + UDP-N-acetylmuramoyl-L-alanyl-D-glutamate(4-) <=> UDP-N-acetylmuramoyl-L-alaninate(3-) + ATP + D-glutamate in the intracellular. UDP-N-acetylmuramoyl-L-alanine:D-glutamate ligase(ADP-forming) (EC 6.3.2.9), encoded by SSIL_3099.
- H(+) + UDP-N-acetylmuramoyl-L-alaninate(3-) + ADP + phosphate <=> ATP + L-alanine zwitterion + UDP-N-acetyl-alpha-D-muramate in the intracellular. UDP-N-acetylmuramate:L-alanine ligase (ADP-forming) (EC 6.3.2.8), encoded by SSIL_1137.
- H(+) + NADH(2-) + UDP-N-acetyl-3-O-(1-carboxylatovinyl)-alpha-D-glucosamine <=> UDP-N-acetyl-alpha-D-muramate + NAD(+) in the intracellular. UDP-N-acetylmuramate:NADP+ oxidoreductase (EC 1.1.1.158), encoded by SSIL_0389.
- H(+) + UDP-N-acetyl-3-O-(1-carboxylatovinyl)-alpha-D-glucosamine + NADPH <=> NADP(+) + UDP-N-acetyl-alpha-D-muramate in the intracellular. UDP-N-acetylmuramate:NADP+ oxidoreductase (EC 1.1.1.158), encoded by SSIL_0389.
- H2O + Undecaprenyl diphosphate <=> H(+) + ditrans,octacis-undecaprenyl phosphate + phosphate in the intracellular. undecaprenyl-diphosphate phosphohydrolase (EC 3.6.1.27), encoded by SSIL_3498 or SSIL_3581.
- undecaprenyldiphosphonato-N-acetylmuramoyl-L-alanyl-D-gamma-glutamyl-L-lysyl-D-alanyl-D-alanine + UMP(2-) <=> UDP-N-acetyl-alpha-D-muramoyl-L-alanyl-gamma-D-glutamyl-L-lysyl-D-alanyl-D-alanine + ditrans,octacis-undecaprenyl phosphate in the intracellular. UDPMurAc(oyl-L-Ala-D-gamma-Glu-L-Lys-D-Ala-D-Ala):undecaprenyl-phosphate phospho-N-acetylmuramoyl-pentapeptide-transferase (EC 2.7.8.13), encoded by SSIL_3100.
- UDP-N-acetylmuramoyl-L-alanyl-D-glutamyl-6-carboxy-L-lysyl-D-alanyl-D-alanine + ditrans,octacis-undecaprenyl phosphate <=> N-acetylmuramoyl-L-alanyl-D-glutamyl-meso-2,6-diaminopimelyl-D-alanyl-D-alanine-diphosphoundecaprenol + UMP(2-) in the intracellular. UDP-N-acetylmuramoyl-L-alanyl-gamma-D-glutamyl-meso-2,6-diaminopimeloyl-D-alanyl-D-alanine:undecaprenyl-phosphate phospho-N-acetylmuramoyl-pentapeptide-transferase (EC 2.7.8.13), encoded by SSIL_3100.
- H(+) + N-acetylmuramoyl-L-alanyl-D-glutamyl-meso-2,6-diaminopimelyl-D-alanyl-D-alanine-diphosphoundecaprenyl-N-acetylglucosamine + UDP <=> N-acetylmuramoyl-L-alanyl-D-glutamyl-meso-2,6-diaminopimelyl-D-alanyl-D-alanine-diphosphoundecaprenol + UDP-N-acetyl-alpha-D-glucosamine(2-) in the intracellular. UDP-N-acetyl-D-glucosamine:undecaprenyl-diphospho-N-acetylmuramoyl-L-alanyl-gamma-D-glutamyl-meso-2,6-diaminopimeloyl-D-alanyl-D-alanine 4-beta-N-acetylglucosaminlytransferase (EC 2.4.1.227), encoded by SSIL_2100.
- UDP-N-acetyl-alpha-D-glucosamine(2-) + phosphoenolpyruvate <=> UDP-N-acetyl-3-O-(1-carboxylatovinyl)-alpha-D-glucosamine + phosphate in the intracellular. Phosphoenolpyruvate:UDP-N-acetyl-D-glucosamine 1-carboxyvinyl-transferase (EC 2.5.1.7), encoded by SSIL_3367 or SSIL_3395.
- H(+) + undecaprenyldiphosphonato-N-acetyl-(N-acetylglucosaminyl)muramoyl-L-alanyl-gamma-D-glutamyl-L-lysyl-D-alanyl-D-alanine + UDP <=> undecaprenyldiphosphonato-N-acetylmuramoyl-L-alanyl-D-gamma-glutamyl-L-lysyl-D-alanyl-D-alanine + UDP-N-acetyl-alpha-D-glucosamine(2-) in the intracellular. UDP-N-acetyl-D-glucosamine:N-acetyl-alpha-D-muramyl(oyl-L-Ala-gamma-D-Glu-L-Lys-D-Ala-D-Ala)-diphosphoundecaprenol 4-beta-N-acetylglucosaminlytransferase (EC 2.4.1.227), encoded by SSIL_2100.